# Novobiocin biosynthesis - Staphylococcus aureus subsp. aureus M013 (CA-MRSA)
KEGG pathway suu00401
Organism: Staphylococcus aureus subsp. aureus M013 (CA-MRSA) (Prokaryotes > Bacteria > Bacilli > Staphylococcus)
Genes are placed on KEGG's reference pathway by orthology. The organism may not use every step.
Only part of this genome's gene assignments is listed here.
Class: Metabolism > Biosynthesis of other secondary metabolites

[Reactions]
* L-Tyrosine <=> 3-(4-Hydroxyphenyl)pyruvate. L-Tyrosine + 2-Oxoglutarate <=> 3-(4-Hydroxyphenyl)pyruvate + L-Glutamate (R00734, EC 2.6.1.9). Catalysed by histidinol-phosphate aminotransferase: M013TW_2660.
